Cardiolipin Biosynthesis CL(10:0/i-12:0/i-12:0/18:0) (SMP0180427)

Organism: Homo sapiens
Category: Metabolic

Summary
Cardiolipin (CL) is an important component of the inner mitochondrial membrane where it constitutes about 20% of the total lipid composition. It is essential for the optimal function of numerous enzymes that are involved in mitochondrial energy metabolism (Wikipedia). Cardiolipin biosynthesis occurs mainly in the mitochondria, but there also exists an alternative synthesis route for CDP-diacylglycerol that takes place in the endoplasmic reticulum. This second route may supplement this pathway. All membrane-localized enzymes are coloured dark green in the image. First, dihydroxyacetone phosphate (or glycerone phosphate) from glycolysis is used by the cytosolic enzyme glycerol-3-phosphate dehydrogenase [NAD(+)] to synthesize sn-glycerol 3-phosphate. Second, the mitochondrial outer membrane enzyme glycerol-3-phosphate acyltransferase esterifies an acyl-group to the sn-1 position of sn-glycerol 3-phosphate to form 1-acyl-sn-glycerol 3-phosphate (lysophosphatidic acid or LPA). Third, the enzyme 1-acyl-sn-glycerol-3-phosphate acyltransferase converts LPA into phosphatidic acid (PA or 1,2-diacyl-sn-glycerol 3-phosphate) by esterifying an acyl-group to the sn-2 position of the glycerol backbone. PA is then transferred to the inner mitochondrial membrane to continue cardiolipin synthesis. Fourth, magnesium-dependent phosphatidate cytidylyltransferase catalyzes the conversion of PA into CDP-diacylglycerol. Fifth, CDP-diacylglycerol--glycerol-3-phosphate 3-phosphatidyltransferase synthesizes phosphatidylglycerophosphate (PGP). Sixth, phosphatidylglycerophosphatase and protein-tyrosine phosphatase dephosphorylates PGP to form phosphatidylglycerol (PG). Last, cardiolipin synthase catalyzes the synthesis of cardiolipin by transferring a phosphatidyl group from a second CDP-diacylglycerol to PG. It requires a divalent metal cation cofactor.

Proteins
Glycerol-3-phosphate dehydrogenase [NAD(+)], cytoplasmic (GPD1, P21695); 1-Acyl-sn-glycerol-3-phosphate acyltransferase epsilon (AGPAT5, Q9NUQ2); Phosphatidate cytidylyltransferase 2 (CDS2, O95674); CDP-diacylglycerol--glycerol-3-phosphate 3-phosphatidyltransferase, mitochondrial (PGS1, Q32NB8); Phosphatidylglycerophosphatase and protein-tyrosine phosphatase 1 (PTPMT1, Q8WUK0); Cardiolipin synthase (CRLS1, Q9UJA2); Glycerol-3-phosphate acyltransferase

Genes in the diagram
GPAM

Metabolites
Coenzyme A; Cytidine monophosphate; Cytidine triphosphate; Decanoyl-CoA; Dihydroxyacetone phosphate; Glycerol 3-phosphate; Hydrogen Ion; Isododecanoyl-CoA; LysoPA(10:0/0:0); NAD; NADH; PA(10:0/i-12:0); PG(16:0/16:0); Phosphate; Pyrophosphate; Water

Reactions among these elements
1. Dihydroxyacetone phosphate + NADH => Glycerol 3-phosphate + NAD; enzyme: Glycerol-3-phosphate dehydrogenase [NAD(+)], cytoplasmic (GPD1)
2. Decanoyl-CoA + Glycerol 3-phosphate => Coenzyme A + LysoPA(10:0/0:0); enzyme: Glycerol-3-phosphate acyltransferase (GPAM), glycerol-3-phosphate acyltransferase
3. LysoPA(10:0/0:0) + Isododecanoyl-CoA => Coenzyme A + PA(10:0/i-12:0); enzyme: 1-Acyl-sn-glycerol-3-phosphate acyltransferase epsilon

References
PMID 16678169, PMID 21173190, PMID 22409430, PMID 18238778, PMID 16460752, PMID 24549054, PMID 7772607, PMID 14702039, PMID 17974005